Salmonella infection - Salmonella enterica subsp. enterica serovar Typhi Ty2
KEGG pathway stt05132
Organism: Salmonella enterica subsp. enterica serovar Typhi Ty2 (Prokaryotes > Bacteria > Enterobacteria > Salmonella)
Projected from a reference pathway through KEGG orthologs, so not all of it need apply to this organism.
Class: Human Diseases > Infectious disease: bacterial

## Genes
* cdtB (t1111): putative toxin-like protein [K11014]
* t1108: putative pertussis-like toxin subunit [K11023; EC 2.4.2.-]
* t1107: putative pertussis-like toxin subunit [K19298]
* t1602: hypothetical periplasmic protein [K19298]
* sigD (t1828): cell invasion protein [K13085; EC 3.1.3.78]
* sifA (t1696): putative virulence determinant [K15347]
* t2674: conserved hypothetical protein [K15352]
* sseF (t1272): putative pathogenicity island effector protein [K15350]
* sseG (t1273): putative pathogenicity island effector protein [K15351]
* sspH (t0623): secreted effector protein [K15353]
* sipC (t2786): pathogenicity island 1 effector protein [K13286]
* sipA (t2784): pathogenicity island 1 effector protein [K13284]
* sopE (t4303): invasion-associated secreted protein [K13741]
* stpA (t2780): tyrosine phosphatase [K13740]
* fliC (t0918): flagellin [K02406]
* htpG (t2373): heat shock protein HtpG [K04079]
* pipA (t1831): conserved hypothetical protein [K23941]
* t0576: conserved hypothetical protein [K18015; EC 3.4.22.-]
* gapA (t1169): glyceraldehyde 3-phosphate dehydrogenase A [K00134; EC 1.2.1.12]
* trxA (t3381): thioredoxin [K03671]
* prgJ (t2774): pathogenicity 1 island effector protein [K22487]
* ssaG (t1274): putative pathogenicity island protein [K03221]
* prgI (t2775): pathogenicity 1 island effector protein [K03221]
* sipB (t2787): pathogenicity island 1 effector protein [K13285]
